Exchange and demand reactions in Rickettsia prowazekii str. Breinl
Subsystem of 1290428.3 (emmamglass/Bacterial_Pathogens_GENRE_Database), a genome-scale metabolic model of Rickettsia prowazekii str. Breinl. It holds 50 reactions.

Boundary reactions, extracellular, both ways: Co3+; 3MOP; Ca2+; fe3; FADH2; Mn2+; Na+; Dethiobiotin; hexacosanoate; Episterol; HYXN; K+; carboxymycobactin-T--R8-carbon--final-carbon-is-carboxyl-group; L-met-L-ala; Mg; Glycerophosphoglycerol; Sulfite; TPP; 3-Methyl-2-oxobutanoate; L-Histidine; mql7; H+; Phosphate; L-Alanine; L-Arginine; L-Asparagine; L-Aspartate; L-Cysteine; L-Glutamine; L-Glutamate; Glycine; L-Isoleucine; L-Leucine; L-Lysine; L-Methionine; L-Phenylalanine; L-Proline; L-Serine; L-Threonine; L-Tryptophan; L-Tyrosine; L-Valine; D-Glucose; Co2+; Fe2+; Cl-; Histidine; Campesterol; O2.

Boundary reactions, cytosol, leaves the system: Biomass.